Path2Models BMID000000141052: Nicotinate and nicotinamide metabolism
Organism: Escherichia coli (strain ATCC 55124 / KO11)
25 reactions and 32 genes.
The model assigns no subsystems; reactions are grouped by the KEGG pathway of their KEGG reaction, so a group may be only a fragment of its pathway. Arrows are two-way because the pipeline did not curate directions.

- H(+) + hydrogen peroxide + Iminoaspartate <=> dioxygen + L-aspartate(1-) in the intracellular. L-aspartate:oxygen oxidoreductase (EC 1.4.3.16), encoded by EKO11_1159 or MetaCyc_GI1Q_1185_MONOMER. KEGG R00481.
- H(+) + H(+) + Iminoaspartate + NADPH <=> L-aspartate(1-) + NADP(+) in the intracellular. L-aspartate:NADP+ oxidoreductase (deaminating) (EC 1.4.1.21), encoded by EKO11_1159. KEGG R07407.
- H(+) + H(+) + NADH(2-) + Iminoaspartate <=> L-aspartate(1-) + NAD(+) in the intracellular. L-aspartate:NAD+ oxidoreductase (deaminating) (EC 1.4.1.21), encoded by EKO11_1159. KEGG R07410.
- H(+) + diphosphate(3-) + AMP + NAD(+) <=> NH4(+) + ATP + deamido-NAD(2-) in the intracellular. deamido-NAD+:ammonia ligase (AMP-forming) (EC 6.3.1.5, 6.3.5.1), encoded by EKO11_2035 or MetaCyc_GI1Q_2077_MONOMER. KEGG R00189.
- H2O + deamido-NAD(2-) <=> 2 H(+) + AMP + nicotinate beta-D-ribonucleotide in the intracellular. Deamino-NAD+ nucleotidohydrolase (EC 3.6.1.22, 3.6.1.9), encoded by EKO11_4325. KEGG R03004.
- 2 H(+) + 5-phosphoribosyl diphosphate + quinolinate(2-) <=> diphosphate(3-) + CO(2) + nicotinate beta-D-ribonucleotide in the intracellular. Nicotinate-nucleotide:pyrophosphate phosphoribosyltransferase (carboxylating) (EC 2.4.2.19), encoded by EKO11_3807 or MetaCyc_GI1Q_3882_MONOMER. KEGG R03348.
- nicotinate beta-D-ribonucleotide + H2O <=> beta-D-ribosylnicotinate + phosphate in the intracellular. Nicotinate D-ribonucleotide phosphohydrolase (EC 3.1.3.5), encoded by EKO11_1025 or EKO11_1474 or EKO11_3367 or EKO11_3941 or EKO11_4041. KEGG R03346.
- H(+) + nicotinate + alpha-D-ribose 1-phosphate(2-) <=> beta-D-ribosylnicotinate + phosphate in the intracellular. Nicotinate D-ribonucleoside:orthophosphate ribosyltransferase (EC 2.4.2.1), encoded by EKO11_3930. KEGG R02295.
- H(+) + nicotinate beta-D-ribonucleotide + ATP <=> diphosphate(3-) + deamido-NAD(2-) in the intracellular. ATP:nicotinamide-nucleotide adenylyltransferase (EC 2.7.7.1, 2.7.7.18), encoded by EKO11_3227 or MetaCyc_GI1Q_3291_MONOMER. KEGG R03005.
- H2O + ATP + deamido-NAD(2-) + L-glutamine zwitterion <=> H(+) + diphosphate(3-) + AMP + NAD(+) + L-glutamate in the intracellular. Deamido-NAD+:L-glutamine amido-ligase (AMP-forming) (EC 6.3.1.5, 6.3.5.1), encoded by EKO11_2035. KEGG R00257.
- H2O + NAD(+) <=> 2 H(+) + AMP + beta-nicotinamide D-ribonucleotide in the intracellular. NAD+ phosphohydrolase (EC 3.6.1.22, 3.6.1.9, 6.5.1.2), encoded by EKO11_4325 or MetaCyc_GI1Q_4412_MONOMER. KEGG R00103.
- H(+) + ATP + beta-nicotinamide D-ribonucleotide <=> diphosphate(3-) + NAD(+) in the intracellular. ATP:nicotinamide-nucleotide adenylyltransferase (EC 2.7.7.1, 2.7.7.18), encoded by EKO11_3227. KEGG R00137.
- H(+) + NADP(+) + ADP <=> ATP + NAD(+) in the intracellular. ATP:NAD+ 2'-phosphotransferase (EC 2.7.1.23), encoded by EKO11_1125 or EKO11_2174 or EKO11_2175 or EKO11_4350 or MetaCyc_GI1Q_1147_MONOMER. KEGG R00104.
- NADPH + NAD(+) <=> NADH(2-) + NADP(+) in the intracellular. NADPH:NAD+ oxidoreductase (EC 1.6.1.1, 1.6.1.2), encoded by EKO11_4350 or EKO11_2174 or EKO11_2175 or EKO11_1125 or MetaCyc_GI1Q_2218_MONOMER or MetaCyc_GI1Q_2219_MONOMER. KEGG R00112.
- 2 H(+) + 2 NADH(2-) + dioxygen + 4-(6-hydroxypyridin-3-yl)-4-oxobutanoate <=> 4-oxobutanoate + H2O + 2 NAD(+) + pyridine-2,5-diol in the intracellular. 6-hydroxy-3-succinoylpyridine hydrolase (EC 1.14.13.163, 3.7.1.-), no gene assigned. KEGG R09472.
- H(+) + N-formylmaleamate <=> dioxygen + pyridine-2,5-diol in the intracellular. 2,5-dihydroxypyridine:oxygen 5,6-oxidoreductase (EC 1.13.11.9), no gene assigned. KEGG R09125.
- H2O + NADP(+) <=> NAD(+) + phosphate in the intracellular. NADP+ 2'-phosphohydrolase (EC 3.1.3.-), no gene assigned. KEGG R00118.
- H(+) + nicotinate + 5-phosphoribosyl diphosphate <=> diphosphate(3-) + nicotinate beta-D-ribonucleotide in the intracellular. Nicotinate D-ribonucleotide:diphosphate phosphoribosyltransferase (EC 2.4.2.11), encoded by EKO11_2899 or MetaCyc_GI1Q_2949_MONOMER. KEGG R01724.
- H2O + beta-nicotinamide D-ribonucleotide <=> beta-nicotinamide D-riboside + phosphate in the intracellular. Nicotinamide ribonucleotide phosphohydrolase (EC 3.1.3.5), encoded by EKO11_1025 or EKO11_1474 or EKO11_3367 or EKO11_3941 or EKO11_4041 or MetaCyc_GI1Q_3432_MONOMER or MetaCyc_GI1Q_1507_MONOMER or MetaCyc_GI1Q_4119_MONOMER. KEGG R02323.
- H(+) + nicotinamide + alpha-D-ribose 1-phosphate(2-) <=> beta-nicotinamide D-riboside + phosphate in the intracellular. N-Ribosylnicotinamide:orthophosphate ribosyltransferase (EC 2.4.2.1), encoded by EKO11_3930. KEGG R02294.
- H2O + nicotinamide <=> NH4(+) + nicotinate in the intracellular. Nicotinamide amidohydrolase (EC 3.5.1.19), encoded by EKO11_2007 or MetaCyc_GI1Q_2049_MONOMER. KEGG R01268.
- H2O + maleamate <=> maleate(2-) + NH4(+) in the intracellular. maleamate amidohydrolase (EC 3.5.1.107), no gene assigned. KEGG R03540.
- fumarate(2-) <=> maleate(2-) in the intracellular. Maleate cis-trans-isomerase (EC 5.2.1.1), no gene assigned. KEGG R01087.
- Iminoaspartate + glycerone phosphate <=> 2 H2O + quinolinate(2-) + phosphate in the intracellular. glycerone phosphate:iminosuccinate alkyltransferase (cyclizing) (EC 2.5.1.72), encoded by EKO11_3136 or MetaCyc_GI1Q_3186_MONOMER. KEGG R04292.
- H2O + N-formylmaleamate <=> H(+) + formate + maleamate in the intracellular. N-formylmaleamic acid amidohydrolase (EC 3.5.1.106), no gene assigned. KEGG R09126.